Pyruvate metabolism in an organism or community that the file does not name
Subsystem of bg11-EX_photon_e159.35-EX_no3_e0.08-no_N_3d_28Context_Model (extrevaro/e-merlin), a genome-scale metabolic model of an organism or community that the file does not name. It holds 5 reactions and 5 genes.
The model file names no subsystems; reactions are grouped by the subsystem or pathway that their identifiers have in BiGG, VMH, KEGG or MetaCyc, so a group may be only a fragment of its pathway.

1. Acetate kinase, EC 2.7.2.1, 2.7.2.15
   ATP C10H12N5O13P3 + Acetate ⇌ ADP C10H12N5O10P2 + Acetyl phosphate  (cytosol)
   Genes: SGL_RS05025

2. Phosphotransacetylase, EC 2.3.1.8
   Acetyl-CoA + Phosphate ⇌ CoA + Acetyl phosphate  (cytosol)
   Genes: SGL_RS07720

3. Acetyl-CoA synthetase, EC 6.2.1.1
   ATP C10H12N5O13P3 + CoA + Acetate → Diphosphate + Acetyl-CoA + AMP C10H12N5O7P  (cytosol)
   Genes: SGL_RS15030

4. D-Lactaldehyde NAD+ oxidoreductase (glutathione-formylating)
   NAD+ + Reduced glutathione + D-Lactaldehyde ⇌ H+ + NADH + (R)-S-Lactoylglutathione  (cytosol)
   Genes: SGL_RS04900

5. D-lactate dehydrogenase, EC 1.1.1.28
   NAD+ + D-Lactate ⇌ H+ + NADH + Pyruvate  (cytosol)
   Genes: SGL_RS17385